Lactobacillus plantarum strain P86 (Tjmoutinho/Lactobacillus): Thiamine metabolism
Organism: Lactiplantibacillus plantarum
8 reactions and 8 genes.
The model file names no subsystems; reactions are grouped by the subsystem or pathway that their identifiers have in BiGG, VMH, KEGG or MetaCyc, so a group may be only a fragment of its pathway.

- ATP + Thiamin <=> AMP + TPP + H+ in the cytosol. ATP:thiamine diphosphotransferase (EC 2.7.6.2), encoded by 1590_._333_._peg_._1008.
- ATP + H+ + Thiamine phosphate <=> ADP + TPP in the cytosol. ATP:thiamin-phosphate phosphotransferase (EC 2.7.4.16), encoded by 1590_._333_._peg_._1973.
- H2O + Thiamin => H+ + Toxopyrimidine + 4-Methyl-5--2-hydroxyethyl-thiazole in the cytosol. Thiamin hydrolase (EC 3.5.99.2), encoded by 1590_._333_._peg_._2175.
- ATP + Toxopyrimidine <=> ADP + H+ + 4-Amino-5-phosphomethyl-2-methylpyrimidine in the cytosol. ATP:4-amino-5-hydroxymethyl-2-methylpyrimidine 5-phosphotransferase (EC 2.7.1.49), encoded by 1590_._333_._peg_._249.
- ATP + H+ + 4-Amino-5-phosphomethyl-2-methylpyrimidine <=> ADP + 4-Amino-2-methyl-5-diphosphomethylpyrimidine in the cytosol. ATP:4-amino-2-methyl-5-phosphomethylpyrimidine phosphotransferase (EC 2.7.4.7), encoded by 1590_._333_._peg_._249.
- 4-Methyl-5--2-phosphoethyl-thiazole + 4-Amino-2-methyl-5-diphosphomethylpyrimidine <=> PPi + Thiamine phosphate in the cytosol. 2-methyl-4-amino-5-hydroxymethylpyrimidine-diphosphate:4-methyl-5-(2-phosphoethyl)-thiazole 2-methyl-4-aminopyridine-5-methenyltransferase (EC 2.5.1.3), encoded by 1590_._333_._peg_._248.
- ATP + 4-Methyl-5--2-hydroxyethyl-thiazole <=> ADP + H+ + 4-Methyl-5--2-phosphoethyl-thiazole in the cytosol. ATP:4-methyl-5-(2-hydroxyethyl)-thiazole 2-phosphotransferase (EC 2.7.1.50), encoded by 1590_._333_._peg_._250.
- Pyruvate + H+ + Glyceraldehyde3-phosphate => CO2 + 1-deoxy-D-xylulose5-phosphate in the cytosol. 1-Deoxy-D-xylulose-5-phosphate pyruvate-lyase (carboxylating) (EC 2.2.1.7), encoded by 1590_._333_._peg_._3174 or 1590_._333_._peg_._3175.

Genes: 1590_._333_._peg_._248, 1590_._333_._peg_._249, 1590_._333_._peg_._1008, 1590_._333_._peg_._2175, 1590_._333_._peg_._3174, 1590_._333_._peg_._3175, 1590_._333_._peg_._250, 1590_._333_._peg_._1973